Unassigned in Pseudomonas aeruginosa PA45
Subsystem of AGORA2 Pseudomonas aeruginosa PA45, a genome-scale metabolic model of Pseudomonas aeruginosa PA45, version 2.01. It holds 5 reactions and 9 genes.
Reactions are grouped by the subsystem they have in other AGORA2 strains.

reaction | equation | compartment | EC | gene rule | PMID
r0318i: Propanoate:CoA ligase (AMP-forming) irreversible | ATP + H+ + Propionate → Propinol adenylate + Diphosphate | cytoplasm | - | H734_RS22465 or WP_003095161.1 or H734_RS18085 or WP_003110260.1 | -
r0220: Propinol Adenylate:Coa Ligase (AMP-Forming) Ec:6.2.1.17 Ec:6.2.1.1 | Propinol adenylate + CoA ⇌ AMP + H+ + Propanoyl-CoA | cytoplasm | 6.2.1.17 | H734_RS18085 or WP_003110260.1 or WP_003095161.1 or H734_RS22465 | -
r0339: ATP:(R)-Glycerate 3-Phosphotransferase Ec:2.7.1.31 | ATP + D-glycerate → 3-Phospho-D-glycerate + ADP + H+ | cytoplasm | 2.7.1.31 | H734_RS02845 or H734_RS00580 or H734_RS26545 | -
r0422: Isocitrate:NADP+ Oxidoreductase (Decarboxylating) Ec:1.1.1.42 | Isocitrate + NADP+ ⇌ oxalatosuccinate(3-) + H+ + NADPH | cytoplasm | 1.1.1.42 | H734_RS09165 or H734_RS09170 | -
r0082: Oxalosuccinate:NADP+ Oxidoreductase (Decarboxylating) Ec:1.1.1.42 | oxalatosuccinate(3-) + H+ → 2-Oxoglutarate + CO2 | cytoplasm | 1.1.1.42 | H734_RS09165 or H734_RS09170 | -